Cardiolipin Biosynthesis CL(i-14:0/i-14:0/i-15:0/i-24:0) (SMP0062471, PW063423)

Organism: Homo sapiens
Category: Disease

Description
Cardiolipin (CL) is an important component of the inner mitochondrial membrane where it constitutes about 20% of the total lipid composition. It is essential for the optimal function of numerous enzymes that are involved in mitochondrial energy metabolism. (Wikipedia) Cardiolipin biosynthesis occurs mainly in the mitochondria, but there also exists an alternative synthesis route for CDP-diacylglycerol that takes place in the endoplasmic reticulum. This second route may supplement this pathway. All membrane-localized enzymes are coloured dark green in the image. First, dihydroxyacetone phosphate (or glycerone phosphate) from glycolysis is used by the cytosolic enzyme glycerol-3-phosphate dehydrogenase [NAD(+)] to synthesize sn-glycerol 3-phosphate. Second, the mitochondrial outer membrane enzyme glycerol-3-phosphate acyltransferase esterifies an acyl-group to the sn-1 position of sn-glycerol 3-phosphate to form 1-acyl-sn-glycerol 3-phosphate (lysophosphatidic acid or LPA). Third, the enzyme 1-acyl-sn-glycerol-3-phosphate acyltransferase converts LPA into phosphatidic acid (PA or 1,2-diacyl-sn-glycerol 3-phosphate) by esterifying an acyl-group to the sn-2 position of the glycerol backbone. PA is then transferred to the inner mitochondrial membrane to continue cardiolipin synthesis. Fourth, magnesium-dependent phosphatidate cytidylyltransferase catalyzes the conversion of PA into CDP-diacylglycerol. Fifth, CDP-diacylglycerol--glycerol-3-phosphate 3-phosphatidyltransferase synthesizes phosphatidylglycerophosphate (PGP). Sixth, phosphatidylglycerophosphatase and protein-tyrosine phosphatase dephosphorylates PGP to form phosphatidylglycerol (PG). Last, cardiolipin synthase catalyzes the synthesis of cardiolipin by transferring a phosphatidyl group from a second CDP-diacylglycerol to PG. It requires a divalent metal cation cofactor. Newly synthesized cardiolipins undergo remodeling, a process carried out by the enzyme tafazzin. A mutated tafazzin gene disrupts this post-synthetic remodeling and causes Barth syndrome (BTHS), an X-linked human disease (PMID: 16973164). BTHS patients seem to lack acyl specificity and consequently, many potential cardiolipin species can exist (PMID: 16226238).

Proteins
Phosphatidate cytidylyltransferase 2 (CDS2, O95674); Cardiolipin synthase (CRLS1, Q9UJA2); CDP-diacylglycerol--glycerol-3-phosphate 3-phosphatidyltransferase, mitochondrial (PGS1, Q32NB8); Glycerol-3-phosphate acyltransferase 1, mitochondrial (GPAM, Q9HCL2); Glycerol-3-phosphate dehydrogenase [NAD(+)], cytoplasmic (GPD1, P21695); Phosphatidylglycerophosphatase and protein-tyrosine phosphatase 1 (PTPMT1, Q8WUK0); 1-acyl-sn-glycerol-3-phosphate acyltransferase epsilon (AGPAT5, Q9NUQ2)

Metabolites
CDP-DG(i-14:0/i-14:0); CDP-DG(i-15:0/i-24:0); CL(i-14:0/i-14:0/i-15:0/i-24:0); Coenzyme A; Cytidine monophosphate; Cytidine triphosphate; Dihydroxyacetone phosphate; Glycerol 3-phosphate; Hydrogen Ion; Isotetradecanoyl-CoA; LPA(i-14:0/0:0); NAD; NADH; PA(i-14:0/i-14:0); PG(i-14:0/i-14:0); PGP(i-14:0/i-14:0); Phosphate; Pyrophosphate; Water

Reactions and transport
1. NADH + Dihydroxyacetone phosphate + Hydrogen Ion => NAD + Glycerol 3-phosphate; catalyst: Glycerol-3-phosphate dehydrogenase [NAD(+)], cytoplasmic (GPD1)
2. Isotetradecanoyl-CoA + Glycerol 3-phosphate => Coenzyme A + LPA(i-14:0/0:0); catalyst: Glycerol-3-phosphate acyltransferase 1, mitochondrial (GPAM)
3. LPA(i-14:0/0:0) + Isotetradecanoyl-CoA => Coenzyme A + PA(i-14:0/i-14:0); catalyst: 1-acyl-sn-glycerol-3-phosphate acyltransferase epsilon (AGPAT5)
4. PA(i-14:0/i-14:0) + Cytidine triphosphate => CDP-DG(i-14:0/i-14:0) + Pyrophosphate; catalyst: Phosphatidate cytidylyltransferase 2 (CDS2); EC 2.7.7.41
5. CDP-DG(i-14:0/i-14:0) + Glycerol 3-phosphate => Cytidine monophosphate + PGP(i-14:0/i-14:0); catalyst: CDP-diacylglycerol--glycerol-3-phosphate 3-phosphatidyltransferase, mitochondrial (PGS1); EC 2.7.8.5
6. PGP(i-14:0/i-14:0) + Water => PG(i-14:0/i-14:0) + Phosphate; catalyst: Phosphatidylglycerophosphatase and protein-tyrosine phosphatase 1 (PTPMT1)
7. PG(i-14:0/i-14:0) + CDP-DG(i-15:0/i-24:0) => Cytidine monophosphate + CL(i-14:0/i-14:0/i-15:0/i-24:0); catalyst: Cardiolipin synthase (CRLS1)

Linked pathways
Glycolysis via Dihydroxyacetone phosphate

References
PMID 16678169, PMID 21173190, PMID 22409430, PMID 18238778, PMID 16460752, PMID 24549054, PMID 7772607, PMID 14702039, PMID 17974005